N-glycan degradation in Brachyspira pilosicoli 95 1000
Subsystem of AGORA2 Brachyspira pilosicoli 95 1000, a genome-scale metabolic model of Brachyspira pilosicoli 95 1000, version 2.01. It holds 7 reactions and 6 genes.

reaction | equation | compartment | EC | gene rule | PMID
CMP-N-acetylneuraminate:alpha-N-acetylneuraminyl-2,3-beta-D-galactoside alpha-2,8-N-acetylneuraminyltransferase | CMP-N-acetyl-beta-neuraminate(2-) + alpha-N-acetylneuraminosyl-(2->3)-beta-D-galactosyl-(1->4)-beta-D-glucosylceramide(1-) <-> CMP + GD3 + H+ | cytosol | - | BP951000_RS02095 | -
CMP-N-acetylneuraminate:alpha-N-acetylneuraminyl-2,3-beta-D-galactoside alpha-2,8-N-acetylneuraminyltransferase | alpha-N-Acetylneuraminyl-2,3-beta-D-galactosyl-R + CMP-N-acetyl-beta-neuraminate(2-) <-> alpha-N-Acetylneuraminyl-2,8-alpha-N-acetylneuraminyl-2,3-beta-D- galactosyl-R + CMP + H+ | cytosol | - | BP951000_RS02095 | -
Acylneuraminyl hydrolase | N-acetylneuraminate + GT1b <-> GQ1 + H2O | cytosol | - | BP951000_RS08075 | -
Acylneuraminyl hydrolase | N-acetylneuraminate + D-galactosyl-N-acylsphingosine + H+ <-> N-Acetylneuraminyl-Galactosylceramide + H2O | cytosol | - | BP951000_RS08075 | -
D-Fuconate hydro-lyase | D-Fuconate <-> 2-Dehydro-3-deoxy-D-fuconate + H2O | cytosol | - | BP951000_RS03840 [WP_013243736.1] or BP951000_RS08520 [WP_013244654.1] | -
D-Galactosyl-N-acetyl-D-galactosaminyl-(N-acetylneuraminyl)-D- galactosyl-D-glucosylceramide galactohydrolase | ganglioside GM1 + H2O <-> N-Acetyl-D-galactosaminyl-1,4-beta-N-acetylneuraminyl-2,3-alpha-D- galactosyl-1,4-beta-D-glucosylceramide + D-Galactose | cytosol | - | BP951000_RS01085 | -
UDP-alpha-D-galactose:D-galactosyl-(1->4)-beta-D-glucosyl-R 3-beta-galactosyltransferase | D-Galactosyl-1,4-beta-D-glucosyl-R + UDP-D-galactose(2-) <-> D-Galactosyl-1,3-beta-D-galactosyl-1,4-beta-D-glucosyl-R + H+ + UDP | cytosol | - | lpxB [BP951000_RS03780] | -

Genes: BP951000_RS02095, BP951000_RS08075, BP951000_RS03840, BP951000_RS08520, BP951000_RS01085, lpxB